blankName (saracardoso/Metabolic_Models): Vitamin A metabolism
Organism: Homo sapiens
6 reactions and 7 genes.

1. Lecithin Retinol Acyltransferase (MAR01501)
   PC-LD pool + retinol → 2-lysolecithin pool + retinyl-ester  (cytosol)
   Genes: LRAT
   Evidence: PMID 14596594, 1503811, 15474300

2. Lecithin Retinol Acyltransferase (11-Cis) (MAR01506), EC 1.14.14.1
   11-cis-retinol + PC-LD pool → 2-lysolecithin pool + retinyl-ester  (cytosol)
   Evidence: PMID 1503811 Closed in the default model.

3. Lecithin Retinol Acyltransferase (9-Cis) (MAR01507), EC 5.4.99.7
   9-cis-retinol + PC-LD pool → 2-lysolecithin pool + Fatty Acid 9-Cis-Retinol  (cytosol)
   Evidence: PMID 1503811 Closed in the default model.

4. Retinol Dehydrogenase (9-Cis, NADPH) (MAR01690), EC 1.1.1.105
   9-cis-retinol + NADP+ → 9-cis-retinal + H+ + NADPH  (cytosol)
   Genes: RDH11 or RDH8 or RDH12 or RDH13 or SDR16C5 or RDH14
   Evidence: PMID 12226107, 12372410, 12435598, 1503811, 15258582, 15322982 Closed in the default model.

5. RE1906C (MAR02993), EC 2.5.1.18
   9-cis-retinal + H+ + NADPH + O2 → 4-OH-retinal + H2O + NADP+  (cytosol)
   Evidence: PMID 9647871 Closed in the default model.

6. RE1905C (MAR02960), EC 2.5.1.18
   11-cis-retinal + H+ + NADPH + O2 → 4-OH-9-cis-retinal + H2O + NADP+  (cytosol)
   Evidence: PMID 9647871 Closed in the default model.